Organism: Saccharomyces cerevisiae S288C
Source: YMDB

Proteins
Probable 1-acyl-sn-glycerol-3-phosphate acyltransferase (SLC1, YDL052C, P33333); Glycerol-3-phosphate O-acyltransferase 1 (GPT1, YBL011W, P32784); Glycerol-3-phosphate O-acyltransferase 2 (GPT2, YKR067W, P36148); Lysophospholipid acyltransferase (ALE1, YOR175C, Q08548); CDP-diacylglycerol--glycerol-3-phosphate 3-phosphatidyltransferase (PGS1, YCL004W, P25578); Phosphatidate cytidylyltransferase (CDS1, YBR029C, P38221); Cardiolipin synthase (CRD1, YDL142C, Q07560); Lipase 5 (TGL5, YOR081C, Q12043); Lipase 4 (TGL4, YKR089C, P36165); Phosphatidylglycerophosphatase GEP4, mitochondrial (GEP4, YHR100C, P38812); Taz1p (N1NWI7); Cld1p (N1P9W4); Mitochondrial distribution and morphology protein 35 (MDM35, YKL053C-A, O60200); Mitochondrial distribution and morphology protein 10 (MDM10, YAL010C, P18409); Maintenance of mitochondrial morphology protein 1 (MMM1, YLL006W, P41800); Mitochondrial distribution and morphology protein 34 (MDM34, YGL219C, P53083); Phosphatidate cytidylyltransferase, mitochondrial (TAM41, YGR046W, P53230); Protein UPS1, mitochondrial (UPS1, YLR193C, Q05776); Lysophosphatidic acid:oleoyl-CoA acyltransferase 1 (LOA1, YPR139C, Q06508); Mitochondrial distribution and morphology protein 12 (MDM12, YOL009C, Q92328)

Metabolites
Coenzyme A; Glycerol 3-phosphate; Pyrophosphate; LPA(16:0/0:0); Cytidine triphosphate; Palmityl-CoA; Dihydroxyacetone phosphate; Cytidine monophosphate; NADPH; NADP; hexadec-2-enoyl-CoA; palmitoyl-CoA; hydron; water; phosphate; PA(16:0/16:1(9Z)); CL(10:0/16:0/18:0/24:1(9Z)); 1-MLCL(0:0/10:0/16:0/18:0); 2-MLCL(10:0/16:0/18:0/0:0); CDP-DG(10:0/16:0); CDP-DG(18:0/24:1(9Z)); PA(10:0/16:0); PGP(16:0/16:0); PG(16:0/16:0); Glycerone phosphate

Reactions of these enzymes among the pathway's metabolites
1. PA(10:0/16:0) + Hydrogen Ion + Cytidine triphosphate => Pyrophosphate + CDP-DG(10:0/16:0); enzyme: Phosphatidate cytidylyltransferase (CDS1), Phosphatidate cytidylyltransferase, mitochondrial (TAM41)
2. CDP-DG(10:0/16:0) + Glycerol 3-phosphate => PGP(16:0/16:0) + Hydrogen Ion + Cytidine monophosphate; enzyme: CDP-diacylglycerol--glycerol-3-phosphate 3-phosphatidyltransferase (PGS1)
3. PGP(16:0/16:0) + water => phosphate + PG(16:0/16:0); enzyme: Phosphatidylglycerophosphatase GEP4, mitochondrial (GEP4)
4. PG(16:0/16:0) + CDP-DG(18:0/24:1(9Z)) => Cytidine monophosphate + Hydrogen Ion + CL(10:0/16:0/18:0/24:1(9Z)); enzyme: Cardiolipin synthase (CRD1)
5. CL(10:0/16:0/18:0/24:1(9Z)) => 1-MLCL(0:0/10:0/16:0/18:0); enzyme: Cld1p (N1P9W4)
6. 2-MLCL(10:0/16:0/18:0/0:0) => CL(10:0/16:0/18:0/24:1(9Z)); enzyme: Taz1p (N1NWI7)

Pathway: Cardiolipin Biosynthesis CL(10:0/16:0/18:0/24:1(9Z)) (PW005232)